AGORA 1.03 Lactobacillus crispatus 125-2-CHN: NAD metabolism
Organism: Lactobacillus crispatus 125-2-CHN
7 reactions and 5 genes.

1. NAD Kinase, EC 2.7.1.23
   ATP + NAD+ => ADP + H+ + NADP+  (cytosol)
   Genes: 575595.3.peg.20

2. NAD kinase (dTTP), EC 2.7.1.23
   dTTP + NAD+ => dTDP + H+ + NADP+  (cytosol)
   Genes: 575595.3.peg.20

3. nicotinamidase, EC 3.5.1.19
   H2O + Nicotinamide => Nicotinate + Ammonium  (cytosol)
   Genes: 575595.3.peg.395

4. NAPRTase, EC 2.4.2.11
   H+ + Nicotinate + 5-Phospho-alpha-D-ribose 1-diphosphate => Nicotinate D-ribonucleotide + Diphosphate  (cytosol)
   Genes: 575595.3.peg.2035

5. Nicotinate-Nucleotide Adenylyltransferase, EC 2.7.7.1, 2.7.7.18
   ATP + H+ + Nicotinate D-ribonucleotide => Deamino-NAD+ + Diphosphate  (cytosol)
   Genes: 575595.3.peg.807

6. NAD synthase (nh3), EC 6.3.1.5, 6.3.5.1
   ATP + Deamino-NAD+ + Ammonium => AMP + H+ + NAD+ + Diphosphate  (cytosol)
   Genes: 575595.3.peg.2034

7. NAD Synthase (Glutamine-Hydrolysing), EC 6.3.5.1
   ATP + Deamino-NAD+ + L-glutamine + H2O => AMP + L-glutamate(1-) + H+ + NAD+ + Diphosphate  (cytosol)